Escherichia coli str. K-12 substr. MG1655 (jmcamza/biotech-strains-gems): Tyrosine, Tryptophan, and Phenylalanine Metabolism
Organism: Escherichia coli
22 reactions and 27 genes.
The model file names no subsystems; reactions are grouped by the subsystem or pathway that their identifiers have in BiGG, VMH, KEGG or MetaCyc, so a group may be only a fragment of its pathway.

1. 3-deoxy-D-arabino-heptulosonate 7-phosphate synthetase (DDPA), EC 2.5.1.54
   D-Erythrose 4-phosphate + H2O + Phosphoenolpyruvate -> 2-Dehydro-3-deoxy-D-arabino-heptonate 7-phosphate + Phosphate  (cytosol)
   Genes: NP_415275.1 or NP_416219.1 or NP_417092.1

2. 3-dehydroquinate synthase (DHQS), EC 4.2.3.4
   2-Dehydro-3-deoxy-D-arabino-heptonate 7-phosphate -> 3-Dehydroquinate + Phosphate  (cytosol)
   Genes: NP_417848.1

3. 3-dehydroquinate dehydratase, irreversible (DHQTi), EC 4.2.1.10
   3-Dehydroquinate -> 3-Dehydroshikimate + H2O  (cytosol)
   Genes: NP_416208.1

4. Shikimate dehydrogenase (SHK3Dr), EC 1.1.1.282
   3-Dehydroshikimate + H+ + NADPH <-> NADP+ + Shikimate  (cytosol)
   Genes: NP_416207.1 or NP_417740.1

5. Shikimate kinase (SHKK), EC 2.7.1.71
   ATP + Shikimate -> ADP + H+ + Shikimate 5-phosphate  (cytosol)
   Genes: NP_414922.1 or YP_026215.2

6. 3-phosphoshikimate 1-carboxyvinyltransferase (PSCVT), EC 2.5.1.19
   Phosphoenolpyruvate + Shikimate 5-phosphate <-> 5-O-(1-Carboxyvinyl)-3-phosphoshikimate + Phosphate  (cytosol)
   Genes: NP_415428.1

7. Chorismate synthase (CHORS), EC 4.2.3.5
   5-O-(1-Carboxyvinyl)-3-phosphoshikimate -> Chorismate + Phosphate  (cytosol)
   Genes: NP_416832.1

8. Anthranilate synthase (ANS), EC 4.1.3.27
   Chorismate + L-Glutamine -> Anthranilate + L-Glutamate + H+ + Pyruvate  (cytosol)
   Genes: NP_415321.1 or (NP_415779.1 and NP_415780.1)

9. Anthranilate phosphoribosyltransferase (ANPRT), EC 2.4.2.18
   Anthranilate + 5-Phospho-alpha-D-ribose 1-diphosphate -> Diphosphate + N-(5-Phospho-D-ribosyl)anthranilate  (cytosol)
   Genes: NP_415321.1 or NP_415779.1

10. Phosphoribosylanthranilate isomerase (irreversible) (PRAIi), EC 5.3.1.24
   N-(5-Phospho-D-ribosyl)anthranilate -> 1-(2-Carboxyphenylamino)-1-deoxy-D-ribulose 5-phosphate  (cytosol)
   Genes: NP_415778.3

11. Indole-3-glycerol-phosphate synthase (IGPS), EC 4.1.1.48
   1-(2-Carboxyphenylamino)-1-deoxy-D-ribulose 5-phosphate + H+ -> C'-(3-Indolyl)-glycerol 3-phosphate + CO2 + H2O  (cytosol)
   Genes: NP_415778.3

12. Tryptophan synthase (indoleglycerol phosphate) (TRPS1), EC 4.2.1.20
   C'-(3-Indolyl)-glycerol 3-phosphate + L-Serine -> Glyceraldehyde 3-phosphate + H2O + L-Tryptophan  (cytosol)
   Genes: NP_415776.1 and NP_415777.1

13. Tryptophanase (L-tryptophan) (TRPAS2), EC 4.1.99.1
   H2O + L-Tryptophan <-> Indole + Ammonium + Pyruvate  (cytosol)
   Genes: NP_418164.4

14. Tryptophan synthase (indole) (TRPS2), EC 4.2.1.20
   Indole + L-Serine -> H2O + L-Tryptophan  (cytosol)
   Genes: NP_415776.1 and NP_415777.1

15. Tryptophan synthase (indoleglycerol phosphate) (TRPS3), EC 4.2.1.20
   C'-(3-Indolyl)-glycerol 3-phosphate -> Glyceraldehyde 3-phosphate + Indole  (cytosol)
   Genes: NP_415776.1 and NP_415777.1

16. Phenylalanine transaminase (PHETA1), EC 2.6.1.9
   2-Oxoglutarate + L-Phenylalanine <-> L-Glutamate + Phenylpyruvate  (cytosol)
   Genes: NP_415133.1 or NP_415448.1 or NP_415956.1 or NP_418478.1 or NP_418760.1 or YP_026247.1

17. Tyrosine transaminase (TYRTA), EC 2.6.1.1, 2.6.1.5, 2.6.1.57
   2-Oxoglutarate + L-Tyrosine <-> 3-(4-Hydroxyphenyl)pyruvate + L-Glutamate  (cytosol)
   Genes: NP_415133.1 or NP_415448.1 or NP_415956.1 or NP_418478.1

18. Chorismate mutase (CHORM), EC 5.4.99.5
   Chorismate -> Prephenate  (cytosol)
   Genes: NP_417090.1 or NP_417091.1

19. Prephenate dehydrogenase (PPND), EC 1.3.1.12
   NAD+ + Prephenate -> 3-(4-Hydroxyphenyl)pyruvate + CO2 + NADH  (cytosol)
   Genes: NP_417091.1

20. Prephenate dehydratase (PPNDH), EC 4.2.1.91
   H+ + Prephenate -> CO2 + H2O + Phenylpyruvate  (cytosol)
   Genes: NP_417090.1

21. Quinate dehydrogenase (QUINDH), EC 1.1.1.282
   NAD+ + Quinate <-> 3-Dehydroquinate + 2 H+ + NADH  (cytosol)
   Genes: NP_416207.1

22. Phospho-L-tyrosine phosphatase (periplasmic) (TYRPpp)
   H2O + Phosphotyrosine -> Phosphate + L-Tyrosine  (periplasm)
   Genes: NP_418479.1